One subsystem of BT_549_Zielinski_2017_core (PhysiCelldFBA/dfba_sbml_models), a genome-scale metabolic model of Homo sapiens: 12 reactions and 13 genes.
The model file names no subsystems; reactions are grouped by the subsystem or pathway that their identifiers have in BiGG, VMH, KEGG or MetaCyc, so a group may be only a fragment of its pathway.

reaction | equation | compartment | EC | gene rule | PMID
glutaryl-CoA dehydrogenase (mitochondria) | FAD + Glutaryl-CoA + H+ => Crotonoyl-CoA + CO2 + FADH2 | mitochondrion | 1.3.8.6, 1.3.99.7 | GCDH or GCDH | -
3-hydroxyacyl-CoA dehydratase (3-hydroxybutanoyl-CoA) (mitochondria) | (S)-3-Hydroxybutanoyl-CoA <=> Crotonoyl-CoA + H2O | mitochondrion | 4.2.1.150, 4.2.1.17, 4.2.1.55 | AUH or ECHS1 or (HADHA and HADHB) | -
3-hydroxyacyl-CoA dehydrogenase (acetoacetyl-CoA) (mitochondria) | Acetoacetyl-CoA + H+ + NADH <=> (S)-3-Hydroxybutanoyl-CoA + NAD+ | mitochondrion | 1.1.1.35 | HSD17B10 or (HADHA and HADHB) or HADH | -
L-Tryptophan:oxygen 2,3-oxidoreductase (decyclizing) | O2 + L-Tryptophan => L-Formylkynurenine | cytosol | 1.13.11.11, 1.13.11.52 | TDO2 | -
N-Formyl-L-kynurenine amidohydrolase | L-Formylkynurenine + H2O => L-Kynurenine + Formate + H+ | cytosol | 3.5.1.9 | - | -
kynurenine 3-monooxygenase | L-Kynurenine + H+ + NADH + O2 => H2O + 3-Hydroxy-L-kynurenine + NAD+ | cytosol | 1.14.13.9 | KMO | -
3-Hydroxy-L-kynurenine hydrolase | H2O + 3-Hydroxy-L-kynurenine => 3-Hydroxyanthranilate + L-Alanine | cytosol | 3.7.1.3 | KYNU | -
3-hydroxyanthranilate 3,4-dioxygenase | 3-Hydroxyanthranilate + O2 => 2-Amino-3-carboxymuconate semialdehyde + H+ | cytosol | 1.13.11.6 | HAAO | -
picolinic acid decarboxylase | 2-Amino-3-carboxymuconate semialdehyde + H+ => 2-Aminomuconate 6-semialdehyde + CO2 | cytosol | 4.1.1.45 | ACMSD | -
aminomuconate-semialdehyde dehydrogenase | 2-Aminomuconate 6-semialdehyde + H2O + NAD+ => 2-Aminomuconate + 2 H+ + NADH | cytosol | 1.2.1.32 | - | -
2-aminomuconate reductase | 2-Aminomuconate + H+ + H2O + NADH => 2-Oxoadipate + NAD+ + Ammonium | cytosol | 1.5.1.- | - | -
2-oxoadipate shuttle (cytosol/mitochondria) | 2-Oxoadipate [cytosol] + 2-Oxoglutarate [mitochondrion] <=> 2-Oxoglutarate [cytosol] + 2-Oxoadipate [mitochondrion] | several | - | SLC25A21 | -

Genes: SLC25A21, HAAO, AUH, ECHS1, HADHA, HADHB, GCDH, HSD17B10, HADH, KYNU, KMO, ACMSD, TDO2

Subsystem: Tryptophan metabolism